One subsystem of The Consensus Genome-Scale Metabolic Model of Yeast (hongzhonglu/digital_cell_course), a genome-scale metabolic model of Saccharomyces cerevisiae S288C: 9 reactions and 6 genes.

reaction | equation | compartment | EC | gene rule | PMID
S-formylglutathione hydralase | H2O + S-formylglutathione => formate + glutathione + H+ | cytoplasm | 3.1.2.12 | YJL068C | -
2-Deoxy-D-glucose 6-phosphate phosphohydrolase | H2O + 2-deoxy-D-glucose 6-phosphate <=> phosphate + 2-deoxy-D-glucose | cytoplasm | 3.1.3.68 | DOG2 [YHR043C] or DOG1 [YHR044C] | -
beta-glucosidase (methyl-alpha-D-glucoside) | H2O + methyl alpha-D-glucopyranoside <=> D-glucose + methanol | cytoplasm | 3.2.1.21 | - | -
arabinose reductase (D-arabinose) | D-arabinose + H+ + NADPH => NADP(+) + D-arabinitol | cytoplasm | - | - | -
D-arabinose 1-dehydrogenase (NADP) | D-arabinose + NADP(+) => D-arabinono-1,4-lactone + H+ + NADPH | cytoplasm | 1.1.1.117 | ARA1 [YBR149W] | -
D-arabinono-1,4-lactone oxidase | D-arabinono-1,4-lactone + oxygen => dehydro-D-arabinono-1,4-lactone + H+ + hydrogen peroxide | cytoplasm | 1.1.3.37 | ALO1 [YML086C] | 10508108
Carboxylic ester hydrolases | acetate + H+ + Hydroquinone => H2O + 4-hydroxyphenyl acetate | cytoplasm | 3.1.1.-, 3.1.1.2 | - | -
3-oxopropanoate carboxy-lyase | H+ + 3-oxopropanoate => acetaldehyde + carbon dioxide | cytoplasm | 4.1.1.-, 4.2.1.155 | - | -
D-ribulokinase | ATP + D-ribulose <=> ADP + D-ribulose 5-phosphate + H+ | cytoplasm | 2.7.1.47 | YDR109C | -

Subsystem: Alternate carbon metabolism